# Cardiolipin Biosynthesis CL(i-12:0/i-19:0/i-19:0/a-13:0)[rac] (SMP0471100)

Organism: Homo sapiens
Category: Metabolite Pathway / Metabolic

## Description
Cardiolipin (CL) is an important component of the inner mitochondrial membrane where it constitutes about 20% of the total lipid composition. It is essential for the optimal function of numerous enzymes that are involved in mitochondrial energy metabolism (Wikipedia). Cardiolipin biosynthesis occurs mainly in the mitochondria, but there also exists an alternative synthesis route for CDP-diacylglycerol that takes place in the endoplasmic reticulum. This second route may supplement this pathway. All membrane-localized enzymes are coloured dark green in the image. First, dihydroxyacetone phosphate (or glycerone phosphate) from glycolysis is used by the cytosolic enzyme glycerol-3-phosphate dehydrogenase [NAD(+)] to synthesize sn-glycerol 3-phosphate. Second, the mitochondrial outer membrane enzyme glycerol-3-phosphate acyltransferase esterifies an acyl-group to the sn-1 position of sn-glycerol 3-phosphate to form 1-acyl-sn-glycerol 3-phosphate (lysophosphatidic acid or LPA). Third, the enzyme 1-acyl-sn-glycerol-3-phosphate acyltransferase converts LPA into phosphatidic acid (PA or 1,2-diacyl-sn-glycerol 3-phosphate) by esterifying an acyl-group to the sn-2 position of the glycerol backbone. PA is then transferred to the inner mitochondrial membrane to continue cardiolipin synthesis. Fourth, magnesium-dependent phosphatidate cytidylyltransferase catalyzes the conversion of PA into CDP-diacylglycerol. Fifth, CDP-diacylglycerol--glycerol-3-phosphate 3-phosphatidyltransferase synthesizes phosphatidylglycerophosphate (PGP). Sixth, phosphatidylglycerophosphatase and protein-tyrosine phosphatase dephosphorylates PGP to form phosphatidylglycerol (PG). Last, cardiolipin synthase catalyzes the synthesis of cardiolipin by transferring a phosphatidyl group from a second CDP-diacylglycerol to PG. It requires a divalent metal cation cofactor.

## References
PMID 16678169, PMID 21173190, PMID 22409430, PMID 16460752, PMID 24549054, PMID 7772607, PMID 14702039, PMID 17974005